polyhydroxybutanoate biosynthesis in Roseicyclus elongatus
Subsystem of Roseibacterium-elongatum (paromita98/RECONSTRUCTION-OF-GENOME-SCALE-METABOLIC-MODEL), a genome-scale metabolic model of Roseicyclus elongatus. It holds 11 reactions and 7 genes.

1. Acetyl-CoA:acetyl-CoA C-acetyltransferase, EC 2.3.1.9
   2 Acetyl-CoA ⇌ CoA + Acetoacetyl-CoA  (cytosol)
   Genes: NZ_CP004372_1_2277660_2278862 or NZ_CP004372_1_3500904_3502112 or NZ_CP004372_1_807003_805837 or NZ_CP004372_1_977995_976835

2. (R)-3-Hydroxybutanoyl-CoA:NADP+ oxidoreductase, EC 1.1.1.36
   H+ + NADPH + Acetoacetyl-CoA → NADP + (R)-3-Hydroxybutanoyl-CoA  (cytosol)
   Genes: NZ_CP004372_1_2295859_2297715 or NZ_CP004372_1_3503063_3505222

3. (S)-3-Hydroxybutanoyl-CoA:NADP+ oxidoreductase, EC 1.1.1.36
   2 H+ + NADPH + Acetoacetyl-CoA → NADP + 3-Hydroxybutanoyl-CoA  (cytosol)
   Genes: NZ_CP004372_1_2295859_2297715 or NZ_CP004372_1_3503063_3505222 or NZ_CP004372_1_1494604_1493771

4. 3_Hydroxybutyryl_CoA_reductase, EC 1.1.1.36
   NAD + M_3_Hydroxybutyryl_CoA ⇌ 2 H+ + NADH + Acetoacetyl-CoA  (cytosol)
   Genes: NZ_CP004372_1_2295859_2297715 or NZ_CP004372_1_3503063_3505222

5. butanoyl-CoA:acetyl-CoA C-butanoyltransferase, EC 2.3.1.9, 2.3.1.16
   Acetyl-CoA + Butyryl-CoA ⇌ CoA + 3-Oxohexanoyl-CoA  (cytosol)
   Genes: NZ_CP004372_1_2277660_2278862

6. (3R)-3-Hydroxyacyl-CoA:NADP+ oxidoreductase, EC 1.1.1.36
   H+ + NADPH + 3-Oxohexanoyl-CoA ⇌ NADP + (R)-Hydroxyhexanoyl-CoA  (cytosol)
   Genes: NZ_CP004372_1_2295859_2297715 or NZ_CP004372_1_3503063_3505222

7. (3R)-3-Hydroxyacyl-CoA:NADP+ oxidoreductase, EC 1.1.1.36
   NADP + (R)-3-Hydroxyacyl-CoA ⇌ H+ + NADPH + 3-Oxoacyl-CoA  (cytosol)
   Genes: NZ_CP004372_1_2295859_2297715 or NZ_CP004372_1_3503063_3505222

8. (3R)-3-Hydroxyacyl-CoA:NADP+ oxidoreductase, EC 1.1.1.36
   H+ + NADPH + 3-Oxodecanoyl-CoA ⇌ NADP + (R)-Hydroxydecanoyl-CoA  (cytosol)
   Genes: NZ_CP004372_1_2295859_2297715 or NZ_CP004372_1_3503063_3505222

9. (R)-Hydroxyacyl-CoA:NADP oxidoreductase, EC 1.1.1.36
   H+ + NADPH + 3-Oxododecanoyl-CoA ⇌ NADP + (R)-3-Hydroxydodecanoyl-CoA  (cytosol)
   Genes: NZ_CP004372_1_2295859_2297715 or NZ_CP004372_1_3503063_3505222

10. (3R)-3-Hydroxyacyl-CoA:NADP+ oxidoreductase, EC 1.1.1.36
   H+ + NADPH + 3-Oxotetradecanoyl-CoA ⇌ NADP + (R)-3-hydroxytetradecanoyl-coa  (cytosol)
   Genes: NZ_CP004372_1_2295859_2297715 or NZ_CP004372_1_3503063_3505222

11. (3R)-3-Hydroxyacyl-CoA:NADP+ oxidoreductase, EC 1.1.1.36
   H+ + NADPH + 3-Oxooctanoyl-CoA ⇌ NADP + (R)-Hydroxyoctanoyl-CoA  (cytosol)
   Genes: NZ_CP004372_1_2295859_2297715 or NZ_CP004372_1_3503063_3505222